# Inactive pancreatic lipase-related protein 1 (gene PNLIPRP1, UniProt P54315, HMDBP00229); also called PL-RP1 (part 14 of 28)

Organism: Homo sapiens

## Associated metabolites
TG(16:1(9Z)/22:6(4Z,7Z,10Z,13Z,16Z,19Z)/20:3n6); TG(16:1(9Z)/22:6(4Z,7Z,10Z,13Z,16Z,19Z)/20:4(5Z,8Z,11Z,14Z)); TG(16:1(9Z)/22:6(4Z,7Z,10Z,13Z,16Z,19Z)/22:2(13Z,16Z)); TG(16:1(9Z)/22:6(4Z,7Z,10Z,13Z,16Z,19Z)/22:4(7Z,10Z,13Z,16Z)); TG(16:1(9Z)/22:6(4Z,7Z,10Z,13Z,16Z,19Z)/22:5(4Z,7Z,10Z,13Z,16Z)); TG(16:1(9Z)/22:6(4Z,7Z,10Z,13Z,16Z,19Z)/18:3(9Z,12Z,15Z)); TG(16:1(9Z)/22:6(4Z,7Z,10Z,13Z,16Z,19Z)/18:4(6Z,9Z,12Z,15Z)); TG(16:1(9Z)/22:6(4Z,7Z,10Z,13Z,16Z,19Z)/20:4(8Z,11Z,14Z,17Z)); TG(16:1(9Z)/22:6(4Z,7Z,10Z,13Z,16Z,19Z)/20:5(5Z,8Z,11Z,14Z,17Z)); TG(16:1(9Z)/22:6(4Z,7Z,10Z,13Z,16Z,19Z)/22:5(7Z,10Z,13Z,16Z,19Z)); TG(16:1(9Z)/22:6(4Z,7Z,10Z,13Z,16Z,19Z)/22:6(4Z,7Z,10Z,13Z,16Z,19Z)); TG(16:1(9Z)/22:6(4Z,7Z,10Z,13Z,16Z,19Z)/O-18:0); TG(16:1(9Z)/O-18:0/16:1(9Z)); TG(16:1(9Z)/O-18:0/18:1(11Z)); TG(16:1(9Z)/O-18:0/18:1(9Z)); TG(16:1(9Z)/O-18:0/20:1(11Z)); TG(16:1(9Z)/O-18:0/20:3(5Z,8Z,11Z)); TG(16:1(9Z)/O-18:0/22:1(13Z)); TG(16:1(9Z)/O-18:0/24:1(15Z)); TG(16:1(9Z)/O-18:0/18:2(9Z,12Z)); TG(16:1(9Z)/O-18:0/18:3(6Z,9Z,12Z)); TG(16:1(9Z)/O-18:0/20:2n6); TG(16:1(9Z)/O-18:0/20:3n6); TG(16:1(9Z)/O-18:0/20:4(5Z,8Z,11Z,14Z)); TG(16:1(9Z)/O-18:0/22:2(13Z,16Z)); TG(16:1(9Z)/O-18:0/22:4(7Z,10Z,13Z,16Z)); TG(16:1(9Z)/O-18:0/22:5(4Z,7Z,10Z,13Z,16Z)); TG(16:1(9Z)/O-18:0/18:3(9Z,12Z,15Z)); TG(16:1(9Z)/O-18:0/18:4(6Z,9Z,12Z,15Z)); TG(16:1(9Z)/O-18:0/20:4(8Z,11Z,14Z,17Z)); TG(16:1(9Z)/O-18:0/20:5(5Z,8Z,11Z,14Z,17Z)); TG(16:1(9Z)/O-18:0/22:5(7Z,10Z,13Z,16Z,19Z)); TG(16:1(9Z)/O-18:0/22:6(4Z,7Z,10Z,13Z,16Z,19Z)); TG(18:1(11Z)/14:0/20:1(11Z)); TG(18:1(11Z)/14:0/20:3(5Z,8Z,11Z)); TG(18:1(11Z)/14:0/22:1(13Z)); TG(18:1(11Z)/14:0/24:1(15Z)); TG(18:1(11Z)/14:0/18:3(6Z,9Z,12Z)); TG(18:1(11Z)/14:0/20:2n6); TG(18:1(11Z)/14:0/20:3n6); TG(18:1(11Z)/14:0/20:4(5Z,8Z,11Z,14Z)); TG(18:1(11Z)/14:0/22:2(13Z,16Z)); TG(18:1(11Z)/14:0/22:4(7Z,10Z,13Z,16Z)); TG(18:1(11Z)/14:0/22:5(4Z,7Z,10Z,13Z,16Z)); TG(18:1(11Z)/14:0/18:3(9Z,12Z,15Z)); TG(18:1(11Z)/14:0/18:4(6Z,9Z,12Z,15Z)); TG(18:1(11Z)/14:0/20:4(8Z,11Z,14Z,17Z)); TG(18:1(11Z)/14:0/20:5(5Z,8Z,11Z,14Z,17Z)); TG(18:1(11Z)/14:0/22:5(7Z,10Z,13Z,16Z,19Z)); TG(18:1(11Z)/14:0/22:6(4Z,7Z,10Z,13Z,16Z,19Z)); TG(18:1(11Z)/14:0/O-18:0); TG(18:1(11Z)/15:0/18:1(11Z)); TG(18:1(11Z)/15:0/18:1(9Z)); TG(18:1(11Z)/15:0/20:1(11Z)); TG(18:1(11Z)/15:0/20:3(5Z,8Z,11Z)); TG(18:1(11Z)/15:0/22:1(13Z)); TG(18:1(11Z)/15:0/24:1(15Z)); TG(18:1(11Z)/15:0/18:2(9Z,12Z)); TG(18:1(11Z)/15:0/18:3(6Z,9Z,12Z)); TG(18:1(11Z)/15:0/20:2n6); TG(18:1(11Z)/15:0/20:3n6); TG(18:1(11Z)/15:0/20:4(5Z,8Z,11Z,14Z)); TG(18:1(11Z)/15:0/22:2(13Z,16Z)); TG(18:1(11Z)/15:0/22:4(7Z,10Z,13Z,16Z)); TG(18:1(11Z)/15:0/22:5(4Z,7Z,10Z,13Z,16Z)); TG(18:1(11Z)/15:0/18:3(9Z,12Z,15Z)); TG(18:1(11Z)/15:0/18:4(6Z,9Z,12Z,15Z)); TG(18:1(11Z)/15:0/20:4(8Z,11Z,14Z,17Z)); TG(18:1(11Z)/15:0/20:5(5Z,8Z,11Z,14Z,17Z)); TG(18:1(11Z)/15:0/22:5(7Z,10Z,13Z,16Z,19Z)); TG(18:1(11Z)/15:0/22:6(4Z,7Z,10Z,13Z,16Z,19Z)); TG(18:1(11Z)/15:0/O-18:0); TG(18:1(11Z)/16:0/20:1(11Z)); TG(18:1(11Z)/16:0/20:3(5Z,8Z,11Z)); TG(18:1(11Z)/16:0/22:1(13Z)); TG(18:1(11Z)/16:0/24:1(15Z)); TG(18:1(11Z)/16:0/18:3(6Z,9Z,12Z)); TG(18:1(11Z)/16:0/20:2n6); TG(18:1(11Z)/16:0/20:3n6); TG(18:1(11Z)/16:0/22:2(13Z,16Z)); TG(18:1(11Z)/16:0/22:4(7Z,10Z,13Z,16Z)); TG(18:1(11Z)/16:0/22:5(4Z,7Z,10Z,13Z,16Z)); TG(18:1(11Z)/16:0/18:4(6Z,9Z,12Z,15Z)); TG(18:1(11Z)/16:0/20:4(8Z,11Z,14Z,17Z)); TG(18:1(11Z)/16:0/20:5(5Z,8Z,11Z,14Z,17Z)); TG(18:1(11Z)/16:0/22:5(7Z,10Z,13Z,16Z,19Z)); TG(18:1(11Z)/16:0/22:6(4Z,7Z,10Z,13Z,16Z,19Z)); TG(18:1(11Z)/16:0/O-18:0); TG(18:1(11Z)/18:0/20:1(11Z)); TG(18:1(11Z)/18:0/20:3(5Z,8Z,11Z)); TG(18:1(11Z)/18:0/22:1(13Z)); TG(18:1(11Z)/18:0/24:1(15Z)); TG(18:1(11Z)/18:0/18:3(6Z,9Z,12Z)); TG(18:1(11Z)/18:0/20:2n6); TG(18:1(11Z)/18:0/20:3n6); TG(18:1(11Z)/18:0/20:4(5Z,8Z,11Z,14Z)); TG(18:1(11Z)/18:0/22:2(13Z,16Z)); TG(18:1(11Z)/18:0/22:4(7Z,10Z,13Z,16Z)); TG(18:1(11Z)/18:0/22:5(4Z,7Z,10Z,13Z,16Z)); TG(18:1(11Z)/18:0/18:3(9Z,12Z,15Z)); TG(18:1(11Z)/18:0/18:4(6Z,9Z,12Z,15Z)); TG(18:1(11Z)/18:0/20:4(8Z,11Z,14Z,17Z)); TG(18:1(11Z)/18:0/20:5(5Z,8Z,11Z,14Z,17Z)); TG(18:1(11Z)/18:0/22:5(7Z,10Z,13Z,16Z,19Z)); TG(18:1(11Z)/18:0/22:6(4Z,7Z,10Z,13Z,16Z,19Z)); TG(18:1(11Z)/18:0/O-18:0); TG(18:1(11Z)/20:0/18:1(11Z)); TG(18:1(11Z)/20:0/18:1(9Z)); TG(18:1(11Z)/20:0/20:1(11Z)); TG(18:1(11Z)/20:0/20:3(5Z,8Z,11Z)); TG(18:1(11Z)/20:0/22:1(13Z)); TG(18:1(11Z)/20:0/24:1(15Z)); TG(18:1(11Z)/20:0/18:2(9Z,12Z)); TG(18:1(11Z)/20:0/18:3(6Z,9Z,12Z)); TG(18:1(11Z)/20:0/20:2n6); TG(18:1(11Z)/20:0/20:3n6); TG(18:1(11Z)/20:0/20:4(5Z,8Z,11Z,14Z)); TG(18:1(11Z)/20:0/22:2(13Z,16Z)); TG(18:1(11Z)/20:0/22:4(7Z,10Z,13Z,16Z)); TG(18:1(11Z)/20:0/22:5(4Z,7Z,10Z,13Z,16Z)); TG(18:1(11Z)/20:0/18:3(9Z,12Z,15Z)); TG(18:1(11Z)/20:0/18:4(6Z,9Z,12Z,15Z)); TG(18:1(11Z)/20:0/20:4(8Z,11Z,14Z,17Z)); TG(18:1(11Z)/20:0/20:5(5Z,8Z,11Z,14Z,17Z)); TG(18:1(11Z)/20:0/22:5(7Z,10Z,13Z,16Z,19Z)); TG(18:1(11Z)/20:0/22:6(4Z,7Z,10Z,13Z,16Z,19Z)); TG(18:1(11Z)/20:0/O-18:0); TG(18:1(11Z)/22:0/18:1(11Z)); TG(18:1(11Z)/22:0/18:1(9Z)); TG(18:1(11Z)/22:0/20:1(11Z)); TG(18:1(11Z)/22:0/20:3(5Z,8Z,11Z)); TG(18:1(11Z)/22:0/22:1(13Z)); TG(18:1(11Z)/22:0/24:1(15Z)); TG(18:1(11Z)/22:0/18:2(9Z,12Z)); TG(18:1(11Z)/22:0/18:3(6Z,9Z,12Z)); TG(18:1(11Z)/22:0/20:2n6); TG(18:1(11Z)/22:0/20:3n6); TG(18:1(11Z)/22:0/20:4(5Z,8Z,11Z,14Z)); TG(18:1(11Z)/22:0/22:2(13Z,16Z)); TG(18:1(11Z)/22:0/22:4(7Z,10Z,13Z,16Z)); TG(18:1(11Z)/22:0/22:5(4Z,7Z,10Z,13Z,16Z)); TG(18:1(11Z)/22:0/18:3(9Z,12Z,15Z)); TG(18:1(11Z)/22:0/18:4(6Z,9Z,12Z,15Z)); TG(18:1(11Z)/22:0/20:4(8Z,11Z,14Z,17Z)); TG(18:1(11Z)/22:0/20:5(5Z,8Z,11Z,14Z,17Z)); TG(18:1(11Z)/22:0/22:5(7Z,10Z,13Z,16Z,19Z)); TG(18:1(11Z)/22:0/22:6(4Z,7Z,10Z,13Z,16Z,19Z)); TG(18:1(11Z)/22:0/O-18:0); TG(18:1(11Z)/24:0/18:1(11Z)); TG(18:1(11Z)/24:0/18:1(9Z)); TG(18:1(11Z)/24:0/20:1(11Z)); TG(18:1(11Z)/24:0/20:3(5Z,8Z,11Z)); TG(18:1(11Z)/24:0/22:1(13Z)); TG(18:1(11Z)/24:0/24:1(15Z)); TG(18:1(11Z)/24:0/18:2(9Z,12Z)); TG(18:1(11Z)/24:0/18:3(6Z,9Z,12Z)); TG(18:1(11Z)/24:0/20:2n6); TG(18:1(11Z)/24:0/20:3n6); TG(18:1(11Z)/24:0/20:4(5Z,8Z,11Z,14Z)); TG(18:1(11Z)/24:0/22:2(13Z,16Z)); TG(18:1(11Z)/24:0/22:4(7Z,10Z,13Z,16Z)); TG(18:1(11Z)/24:0/22:5(4Z,7Z,10Z,13Z,16Z)); TG(18:1(11Z)/24:0/18:3(9Z,12Z,15Z)); TG(18:1(11Z)/24:0/18:4(6Z,9Z,12Z,15Z)); TG(18:1(11Z)/24:0/20:4(8Z,11Z,14Z,17Z)); TG(18:1(11Z)/24:0/20:5(5Z,8Z,11Z,14Z,17Z)); TG(18:1(11Z)/24:0/22:5(7Z,10Z,13Z,16Z,19Z)); TG(18:1(11Z)/24:0/22:6(4Z,7Z,10Z,13Z,16Z,19Z)); TG(18:1(11Z)/24:0/O-18:0); TG(18:1(11Z)/14:1(9Z)/18:1(11Z)); TG(18:1(11Z)/14:1(9Z)/18:1(9Z)); TG(18:1(11Z)/14:1(9Z)/20:1(11Z)); TG(18:1(11Z)/14:1(9Z)/20:3(5Z,8Z,11Z)); TG(18:1(11Z)/14:1(9Z)/22:1(13Z)); TG(18:1(11Z)/14:1(9Z)/24:1(15Z)); TG(18:1(11Z)/14:1(9Z)/18:2(9Z,12Z)); TG(18:1(11Z)/14:1(9Z)/18:3(6Z,9Z,12Z)); TG(18:1(11Z)/14:1(9Z)/20:2n6); TG(18:1(11Z)/14:1(9Z)/20:3n6); TG(18:1(11Z)/14:1(9Z)/20:4(5Z,8Z,11Z,14Z)); TG(18:1(11Z)/14:1(9Z)/22:2(13Z,16Z)); TG(18:1(11Z)/14:1(9Z)/22:4(7Z,10Z,13Z,16Z)); TG(18:1(11Z)/14:1(9Z)/22:5(4Z,7Z,10Z,13Z,16Z)); TG(18:1(11Z)/14:1(9Z)/18:3(9Z,12Z,15Z)); TG(18:1(11Z)/14:1(9Z)/18:4(6Z,9Z,12Z,15Z)); TG(18:1(11Z)/14:1(9Z)/20:4(8Z,11Z,14Z,17Z)); TG(18:1(11Z)/14:1(9Z)/20:5(5Z,8Z,11Z,14Z,17Z)); TG(18:1(11Z)/14:1(9Z)/22:5(7Z,10Z,13Z,16Z,19Z)); TG(18:1(11Z)/14:1(9Z)/22:6(4Z,7Z,10Z,13Z,16Z,19Z)); TG(18:1(11Z)/14:1(9Z)/O-18:0); TG(18:1(11Z)/16:1(9Z)/20:1(11Z)); TG(18:1(11Z)/16:1(9Z)/20:3(5Z,8Z,11Z)); TG(18:1(11Z)/16:1(9Z)/22:1(13Z)); TG(18:1(11Z)/16:1(9Z)/24:1(15Z)); TG(18:1(11Z)/16:1(9Z)/18:3(6Z,9Z,12Z)); TG(18:1(11Z)/16:1(9Z)/20:2n6); TG(18:1(11Z)/16:1(9Z)/20:3n6); TG(18:1(11Z)/16:1(9Z)/20:4(5Z,8Z,11Z,14Z)); TG(18:1(11Z)/16:1(9Z)/22:2(13Z,16Z)); TG(18:1(11Z)/16:1(9Z)/22:4(7Z,10Z,13Z,16Z)); TG(18:1(11Z)/16:1(9Z)/22:5(4Z,7Z,10Z,13Z,16Z)); TG(18:1(11Z)/16:1(9Z)/18:3(9Z,12Z,15Z)); TG(18:1(11Z)/16:1(9Z)/18:4(6Z,9Z,12Z,15Z)); TG(18:1(11Z)/16:1(9Z)/20:4(8Z,11Z,14Z,17Z)); TG(18:1(11Z)/16:1(9Z)/20:5(5Z,8Z,11Z,14Z,17Z)); TG(18:1(11Z)/16:1(9Z)/22:5(7Z,10Z,13Z,16Z,19Z)); TG(18:1(11Z)/16:1(9Z)/22:6(4Z,7Z,10Z,13Z,16Z,19Z)); TG(18:1(11Z)/16:1(9Z)/O-18:0); TG(18:1(11Z)/18:1(11Z)/18:1(11Z)); TG(18:1(11Z)/18:1(11Z)/18:1(9Z)); TG(18:1(11Z)/18:1(11Z)/20:1(11Z)); TG(18:1(11Z)/18:1(11Z)/20:3(5Z,8Z,11Z)); TG(18:1(11Z)/18:1(11Z)/22:1(13Z)); TG(18:1(11Z)/18:1(11Z)/24:1(15Z)); TG(18:1(11Z)/18:1(11Z)/18:2(9Z,12Z)); TG(18:1(11Z)/18:1(11Z)/18:3(6Z,9Z,12Z)); TG(18:1(11Z)/18:1(11Z)/20:2n6); TG(18:1(11Z)/18:1(11Z)/20:3n6); TG(18:1(11Z)/18:1(11Z)/20:4(5Z,8Z,11Z,14Z)); TG(18:1(11Z)/18:1(11Z)/22:2(13Z,16Z)); TG(18:1(11Z)/18:1(11Z)/22:4(7Z,10Z,13Z,16Z)); TG(18:1(11Z)/18:1(11Z)/22:5(4Z,7Z,10Z,13Z,16Z)); TG(18:1(11Z)/18:1(11Z)/18:3(9Z,12Z,15Z)); TG(18:1(11Z)/18:1(11Z)/18:4(6Z,9Z,12Z,15Z)); TG(18:1(11Z)/18:1(11Z)/20:4(8Z,11Z,14Z,17Z)); TG(18:1(11Z)/18:1(11Z)/20:5(5Z,8Z,11Z,14Z,17Z)); TG(18:1(11Z)/18:1(11Z)/22:5(7Z,10Z,13Z,16Z,19Z)); TG(18:1(11Z)/18:1(11Z)/22:6(4Z,7Z,10Z,13Z,16Z,19Z)); TG(18:1(11Z)/18:1(11Z)/O-18:0); TG(18:1(11Z)/18:1(9Z)/18:1(11Z)); TG(18:1(11Z)/18:1(9Z)/18:1(9Z)); TG(18:1(11Z)/18:1(9Z)/20:1(11Z)); TG(18:1(11Z)/18:1(9Z)/20:3(5Z,8Z,11Z)); TG(18:1(11Z)/18:1(9Z)/22:1(13Z)); TG(18:1(11Z)/18:1(9Z)/24:1(15Z)); TG(18:1(11Z)/18:1(9Z)/18:2(9Z,12Z)); TG(18:1(11Z)/18:1(9Z)/18:3(6Z,9Z,12Z)); TG(18:1(11Z)/18:1(9Z)/20:2n6); TG(18:1(11Z)/18:1(9Z)/20:3n6); TG(18:1(11Z)/18:1(9Z)/20:4(5Z,8Z,11Z,14Z)); TG(18:1(11Z)/18:1(9Z)/22:2(13Z,16Z)); TG(18:1(11Z)/18:1(9Z)/22:4(7Z,10Z,13Z,16Z)); TG(18:1(11Z)/18:1(9Z)/22:5(4Z,7Z,10Z,13Z,16Z)); TG(18:1(11Z)/18:1(9Z)/18:3(9Z,12Z,15Z)); TG(18:1(11Z)/18:1(9Z)/18:4(6Z,9Z,12Z,15Z)); TG(18:1(11Z)/18:1(9Z)/20:4(8Z,11Z,14Z,17Z)); TG(18:1(11Z)/18:1(9Z)/20:5(5Z,8Z,11Z,14Z,17Z)); TG(18:1(11Z)/18:1(9Z)/22:5(7Z,10Z,13Z,16Z,19Z)); TG(18:1(11Z)/18:1(9Z)/22:6(4Z,7Z,10Z,13Z,16Z,19Z)); TG(18:1(11Z)/18:1(9Z)/O-18:0); TG(18:1(11Z)/20:1(11Z)/18:1(11Z)); TG(18:1(11Z)/20:1(11Z)/18:1(9Z)); TG(18:1(11Z)/20:1(11Z)/20:1(11Z)); TG(18:1(11Z)/20:1(11Z)/20:3(5Z,8Z,11Z)); TG(18:1(11Z)/20:1(11Z)/22:1(13Z)); TG(18:1(11Z)/20:1(11Z)/24:1(15Z)); TG(18:1(11Z)/20:1(11Z)/18:2(9Z,12Z)); TG(18:1(11Z)/20:1(11Z)/18:3(6Z,9Z,12Z)); TG(18:1(11Z)/20:1(11Z)/20:2n6); TG(18:1(11Z)/20:1(11Z)/20:3n6); TG(18:1(11Z)/20:1(11Z)/20:4(5Z,8Z,11Z,14Z)); TG(18:1(11Z)/20:1(11Z)/22:2(13Z,16Z)); TG(18:1(11Z)/20:1(11Z)/22:4(7Z,10Z,13Z,16Z)); TG(18:1(11Z)/20:1(11Z)/22:5(4Z,7Z,10Z,13Z,16Z)); TG(18:1(11Z)/20:1(11Z)/18:3(9Z,12Z,15Z)); TG(18:1(11Z)/20:1(11Z)/18:4(6Z,9Z,12Z,15Z)); TG(18:1(11Z)/20:1(11Z)/20:4(8Z,11Z,14Z,17Z)); TG(18:1(11Z)/20:1(11Z)/20:5(5Z,8Z,11Z,14Z,17Z)); TG(18:1(11Z)/20:1(11Z)/22:5(7Z,10Z,13Z,16Z,19Z)); TG(18:1(11Z)/20:1(11Z)/22:6(4Z,7Z,10Z,13Z,16Z,19Z)); TG(18:1(11Z)/20:1(11Z)/O-18:0); TG(18:1(11Z)/20:3(5Z,8Z,11Z)/18:1(11Z)); TG(18:1(11Z)/20:3(5Z,8Z,11Z)/18:1(9Z)); TG(18:1(11Z)/20:3(5Z,8Z,11Z)/20:1(11Z)); TG(18:1(11Z)/20:3(5Z,8Z,11Z)/20:3(5Z,8Z,11Z)); TG(18:1(11Z)/20:3(5Z,8Z,11Z)/22:1(13Z)); TG(18:1(11Z)/20:3(5Z,8Z,11Z)/24:1(15Z)); TG(18:1(11Z)/20:3(5Z,8Z,11Z)/18:2(9Z,12Z)); TG(18:1(11Z)/20:3(5Z,8Z,11Z)/18:3(6Z,9Z,12Z)); TG(18:1(11Z)/20:3(5Z,8Z,11Z)/20:2n6); TG(18:1(11Z)/20:3(5Z,8Z,11Z)/20:3n6); TG(18:1(11Z)/20:3(5Z,8Z,11Z)/20:4(5Z,8Z,11Z,14Z)); TG(18:1(11Z)/20:3(5Z,8Z,11Z)/22:2(13Z,16Z)); TG(18:1(11Z)/20:3(5Z,8Z,11Z)/22:4(7Z,10Z,13Z,16Z)); TG(18:1(11Z)/20:3(5Z,8Z,11Z)/22:5(4Z,7Z,10Z,13Z,16Z)); TG(18:1(11Z)/20:3(5Z,8Z,11Z)/18:3(9Z,12Z,15Z)); TG(18:1(11Z)/20:3(5Z,8Z,11Z)/18:4(6Z,9Z,12Z,15Z)); TG(18:1(11Z)/20:3(5Z,8Z,11Z)/20:4(8Z,11Z,14Z,17Z)); TG(18:1(11Z)/20:3(5Z,8Z,11Z)/20:5(5Z,8Z,11Z,14Z,17Z)); TG(18:1(11Z)/20:3(5Z,8Z,11Z)/22:5(7Z,10Z,13Z,16Z,19Z)); TG(18:1(11Z)/20:3(5Z,8Z,11Z)/22:6(4Z,7Z,10Z,13Z,16Z,19Z)); TG(18:1(11Z)/20:3(5Z,8Z,11Z)/O-18:0); TG(18:1(11Z)/22:1(13Z)/18:1(11Z)); TG(18:1(11Z)/22:1(13Z)/18:1(9Z)); TG(18:1(11Z)/22:1(13Z)/20:1(11Z)); TG(18:1(11Z)/22:1(13Z)/20:3(5Z,8Z,11Z)); TG(18:1(11Z)/22:1(13Z)/22:1(13Z)); TG(18:1(11Z)/22:1(13Z)/24:1(15Z)); TG(18:1(11Z)/22:1(13Z)/18:2(9Z,12Z)); TG(18:1(11Z)/22:1(13Z)/18:3(6Z,9Z,12Z)); TG(18:1(11Z)/22:1(13Z)/20:2n6); TG(18:1(11Z)/22:1(13Z)/20:3n6); TG(18:1(11Z)/22:1(13Z)/20:4(5Z,8Z,11Z,14Z)); TG(18:1(11Z)/22:1(13Z)/22:2(13Z,16Z)); TG(18:1(11Z)/22:1(13Z)/22:4(7Z,10Z,13Z,16Z)); TG(18:1(11Z)/22:1(13Z)/22:5(4Z,7Z,10Z,13Z,16Z)); TG(18:1(11Z)/22:1(13Z)/18:3(9Z,12Z,15Z)); TG(18:1(11Z)/22:1(13Z)/18:4(6Z,9Z,12Z,15Z)); TG(18:1(11Z)/22:1(13Z)/20:4(8Z,11Z,14Z,17Z)); TG(18:1(11Z)/22:1(13Z)/20:5(5Z,8Z,11Z,14Z,17Z)); TG(18:1(11Z)/22:1(13Z)/22:5(7Z,10Z,13Z,16Z,19Z)); TG(18:1(11Z)/22:1(13Z)/22:6(4Z,7Z,10Z,13Z,16Z,19Z)); TG(18:1(11Z)/22:1(13Z)/O-18:0); TG(18:1(11Z)/24:1(15Z)/18:1(11Z)); TG(18:1(11Z)/24:1(15Z)/18:1(9Z)); TG(18:1(11Z)/24:1(15Z)/20:1(11Z)); TG(18:1(11Z)/24:1(15Z)/20:3(5Z,8Z,11Z)); TG(18:1(11Z)/24:1(15Z)/22:1(13Z)); TG(18:1(11Z)/24:1(15Z)/24:1(15Z)); TG(18:1(11Z)/24:1(15Z)/18:2(9Z,12Z)); TG(18:1(11Z)/24:1(15Z)/18:3(6Z,9Z,12Z)); TG(18:1(11Z)/24:1(15Z)/20:2n6); TG(18:1(11Z)/24:1(15Z)/20:3n6); TG(18:1(11Z)/24:1(15Z)/20:4(5Z,8Z,11Z,14Z)); TG(18:1(11Z)/24:1(15Z)/22:2(13Z,16Z)); TG(18:1(11Z)/24:1(15Z)/22:4(7Z,10Z,13Z,16Z)); TG(18:1(11Z)/24:1(15Z)/22:5(4Z,7Z,10Z,13Z,16Z)); TG(18:1(11Z)/24:1(15Z)/18:3(9Z,12Z,15Z)); TG(18:1(11Z)/24:1(15Z)/18:4(6Z,9Z,12Z,15Z)); TG(18:1(11Z)/24:1(15Z)/20:4(8Z,11Z,14Z,17Z)); TG(18:1(11Z)/24:1(15Z)/20:5(5Z,8Z,11Z,14Z,17Z)); TG(18:1(11Z)/24:1(15Z)/22:5(7Z,10Z,13Z,16Z,19Z)); TG(18:1(11Z)/24:1(15Z)/22:6(4Z,7Z,10Z,13Z,16Z,19Z)); TG(18:1(11Z)/24:1(15Z)/O-18:0); TG(18:1(11Z)/18:2(9Z,12Z)/18:1(11Z)); TG(18:1(11Z)/18:2(9Z,12Z)/18:1(9Z)); TG(18:1(11Z)/18:2(9Z,12Z)/20:1(11Z)); TG(18:1(11Z)/18:2(9Z,12Z)/20:3(5Z,8Z,11Z)); TG(18:1(11Z)/18:2(9Z,12Z)/22:1(13Z)); TG(18:1(11Z)/18:2(9Z,12Z)/24:1(15Z)); TG(18:1(11Z)/18:2(9Z,12Z)/18:2(9Z,12Z)); TG(18:1(11Z)/18:2(9Z,12Z)/18:3(6Z,9Z,12Z)); TG(18:1(11Z)/18:2(9Z,12Z)/20:2n6); TG(18:1(11Z)/18:2(9Z,12Z)/20:3n6); TG(18:1(11Z)/18:2(9Z,12Z)/20:4(5Z,8Z,11Z,14Z)); TG(18:1(11Z)/18:2(9Z,12Z)/22:2(13Z,16Z)); TG(18:1(11Z)/18:2(9Z,12Z)/22:4(7Z,10Z,13Z,16Z)); TG(18:1(11Z)/18:2(9Z,12Z)/22:5(4Z,7Z,10Z,13Z,16Z)); TG(18:1(11Z)/18:2(9Z,12Z)/18:3(9Z,12Z,15Z)); TG(18:1(11Z)/18:2(9Z,12Z)/18:4(6Z,9Z,12Z,15Z)); TG(18:1(11Z)/18:2(9Z,12Z)/20:4(8Z,11Z,14Z,17Z)); TG(18:1(11Z)/18:2(9Z,12Z)/20:5(5Z,8Z,11Z,14Z,17Z)); TG(18:1(11Z)/18:2(9Z,12Z)/22:5(7Z,10Z,13Z,16Z,19Z)); TG(18:1(11Z)/18:2(9Z,12Z)/22:6(4Z,7Z,10Z,13Z,16Z,19Z)); TG(18:1(11Z)/18:2(9Z,12Z)/O-18:0); TG(18:1(11Z)/18:3(6Z,9Z,12Z)/18:1(11Z)); TG(18:1(11Z)/18:3(6Z,9Z,12Z)/18:1(9Z)); TG(18:1(11Z)/18:3(6Z,9Z,12Z)/20:1(11Z)); TG(18:1(11Z)/18:3(6Z,9Z,12Z)/20:3(5Z,8Z,11Z)); TG(18:1(11Z)/18:3(6Z,9Z,12Z)/22:1(13Z)); TG(18:1(11Z)/18:3(6Z,9Z,12Z)/24:1(15Z)); TG(18:1(11Z)/18:3(6Z,9Z,12Z)/18:2(9Z,12Z)); TG(18:1(11Z)/18:3(6Z,9Z,12Z)/18:3(6Z,9Z,12Z)); TG(18:1(11Z)/18:3(6Z,9Z,12Z)/20:2n6); TG(18:1(11Z)/18:3(6Z,9Z,12Z)/20:3n6); TG(18:1(11Z)/18:3(6Z,9Z,12Z)/20:4(5Z,8Z,11Z,14Z)); TG(18:1(11Z)/18:3(6Z,9Z,12Z)/22:2(13Z,16Z)); TG(18:1(11Z)/18:3(6Z,9Z,12Z)/22:4(7Z,10Z,13Z,16Z)); TG(18:1(11Z)/18:3(6Z,9Z,12Z)/22:5(4Z,7Z,10Z,13Z,16Z)); TG(18:1(11Z)/18:3(6Z,9Z,12Z)/18:3(9Z,12Z,15Z)); TG(18:1(11Z)/18:3(6Z,9Z,12Z)/18:4(6Z,9Z,12Z,15Z)); TG(18:1(11Z)/18:3(6Z,9Z,12Z)/20:4(8Z,11Z,14Z,17Z)); TG(18:1(11Z)/18:3(6Z,9Z,12Z)/20:5(5Z,8Z,11Z,14Z,17Z)); TG(18:1(11Z)/18:3(6Z,9Z,12Z)/22:5(7Z,10Z,13Z,16Z,19Z)); TG(18:1(11Z)/18:3(6Z,9Z,12Z)/22:6(4Z,7Z,10Z,13Z,16Z,19Z)); TG(18:1(11Z)/18:3(6Z,9Z,12Z)/O-18:0); TG(18:1(11Z)/20:2n6/18:1(11Z)); TG(18:1(11Z)/20:2n6/18:1(9Z)); TG(18:1(11Z)/20:2n6/20:1(11Z)); TG(18:1(11Z)/20:2n6/20:3(5Z,8Z,11Z)); TG(18:1(11Z)/20:2n6/22:1(13Z)); TG(18:1(11Z)/20:2n6/24:1(15Z)); TG(18:1(11Z)/20:2n6/18:2(9Z,12Z)); TG(18:1(11Z)/20:2n6/18:3(6Z,9Z,12Z)); TG(18:1(11Z)/20:2n6/20:2n6); TG(18:1(11Z)/20:2n6/20:3n6); TG(18:1(11Z)/20:2n6/20:4(5Z,8Z,11Z,14Z)); TG(18:1(11Z)/20:2n6/22:2(13Z,16Z)); TG(18:1(11Z)/20:2n6/22:4(7Z,10Z,13Z,16Z)); TG(18:1(11Z)/20:2n6/22:5(4Z,7Z,10Z,13Z,16Z)); TG(18:1(11Z)/20:2n6/18:3(9Z,12Z,15Z)); TG(18:1(11Z)/20:2n6/18:4(6Z,9Z,12Z,15Z)); TG(18:1(11Z)/20:2n6/20:4(8Z,11Z,14Z,17Z)); TG(18:1(11Z)/20:2n6/20:5(5Z,8Z,11Z,14Z,17Z)); TG(18:1(11Z)/20:2n6/22:5(7Z,10Z,13Z,16Z,19Z)); TG(18:1(11Z)/20:2n6/22:6(4Z,7Z,10Z,13Z,16Z,19Z)); TG(18:1(11Z)/20:2n6/O-18:0); TG(18:1(11Z)/20:3n6/18:1(11Z)); TG(18:1(11Z)/20:3n6/18:1(9Z)); TG(18:1(11Z)/20:3n6/20:1(11Z)); TG(18:1(11Z)/20:3n6/20:3(5Z,8Z,11Z)); TG(18:1(11Z)/20:3n6/22:1(13Z)); TG(18:1(11Z)/20:3n6/24:1(15Z)); TG(18:1(11Z)/20:3n6/18:2(9Z,12Z)); TG(18:1(11Z)/20:3n6/18:3(6Z,9Z,12Z)); TG(18:1(11Z)/20:3n6/20:2n6); TG(18:1(11Z)/20:3n6/20:3n6); TG(18:1(11Z)/20:3n6/20:4(5Z,8Z,11Z,14Z)); TG(18:1(11Z)/20:3n6/22:2(13Z,16Z)); TG(18:1(11Z)/20:3n6/22:4(7Z,10Z,13Z,16Z)); TG(18:1(11Z)/20:3n6/22:5(4Z,7Z,10Z,13Z,16Z)); TG(18:1(11Z)/20:3n6/18:3(9Z,12Z,15Z)); TG(18:1(11Z)/20:3n6/18:4(6Z,9Z,12Z,15Z)); TG(18:1(11Z)/20:3n6/20:4(8Z,11Z,14Z,17Z)); TG(18:1(11Z)/20:3n6/20:5(5Z,8Z,11Z,14Z,17Z)); TG(18:1(11Z)/20:3n6/22:5(7Z,10Z,13Z,16Z,19Z)); TG(18:1(11Z)/20:3n6/22:6(4Z,7Z,10Z,13Z,16Z,19Z)); TG(18:1(11Z)/20:3n6/O-18:0); TG(18:1(11Z)/20:4(5Z,8Z,11Z,14Z)/18:1(11Z)); TG(18:1(11Z)/20:4(5Z,8Z,11Z,14Z)/18:1(9Z)); TG(18:1(11Z)/20:4(5Z,8Z,11Z,14Z)/20:1(11Z)); TG(18:1(11Z)/20:4(5Z,8Z,11Z,14Z)/20:3(5Z,8Z,11Z)); TG(18:1(11Z)/20:4(5Z,8Z,11Z,14Z)/22:1(13Z)); TG(18:1(11Z)/20:4(5Z,8Z,11Z,14Z)/24:1(15Z)); TG(18:1(11Z)/20:4(5Z,8Z,11Z,14Z)/18:2(9Z,12Z)); TG(18:1(11Z)/20:4(5Z,8Z,11Z,14Z)/18:3(6Z,9Z,12Z)); TG(18:1(11Z)/20:4(5Z,8Z,11Z,14Z)/20:2n6); TG(18:1(11Z)/20:4(5Z,8Z,11Z,14Z)/20:3n6); TG(18:1(11Z)/20:4(5Z,8Z,11Z,14Z)/20:4(5Z,8Z,11Z,14Z)); TG(18:1(11Z)/20:4(5Z,8Z,11Z,14Z)/22:2(13Z,16Z)); TG(18:1(11Z)/20:4(5Z,8Z,11Z,14Z)/22:4(7Z,10Z,13Z,16Z)); TG(18:1(11Z)/20:4(5Z,8Z,11Z,14Z)/22:5(4Z,7Z,10Z,13Z,16Z)); TG(18:1(11Z)/20:4(5Z,8Z,11Z,14Z)/18:3(9Z,12Z,15Z)); TG(18:1(11Z)/20:4(5Z,8Z,11Z,14Z)/18:4(6Z,9Z,12Z,15Z)); TG(18:1(11Z)/20:4(5Z,8Z,11Z,14Z)/20:4(8Z,11Z,14Z,17Z)); TG(18:1(11Z)/20:4(5Z,8Z,11Z,14Z)/20:5(5Z,8Z,11Z,14Z,17Z)); TG(18:1(11Z)/20:4(5Z,8Z,11Z,14Z)/22:5(7Z,10Z,13Z,16Z,19Z)); TG(18:1(11Z)/20:4(5Z,8Z,11Z,14Z)/22:6(4Z,7Z,10Z,13Z,16Z,19Z)); TG(18:1(11Z)/20:4(5Z,8Z,11Z,14Z)/O-18:0); TG(18:1(11Z)/22:2(13Z,16Z)/18:1(11Z)); TG(18:1(11Z)/22:2(13Z,16Z)/18:1(9Z)); TG(18:1(11Z)/22:2(13Z,16Z)/20:1(11Z)); TG(18:1(11Z)/22:2(13Z,16Z)/20:3(5Z,8Z,11Z)); TG(18:1(11Z)/22:2(13Z,16Z)/22:1(13Z)); TG(18:1(11Z)/22:2(13Z,16Z)/24:1(15Z)); TG(18:1(11Z)/22:2(13Z,16Z)/18:2(9Z,12Z)); TG(18:1(11Z)/22:2(13Z,16Z)/18:3(6Z,9Z,12Z)); TG(18:1(11Z)/22:2(13Z,16Z)/20:2n6); TG(18:1(11Z)/22:2(13Z,16Z)/20:3n6); TG(18:1(11Z)/22:2(13Z,16Z)/20:4(5Z,8Z,11Z,14Z)); TG(18:1(11Z)/22:2(13Z,16Z)/22:2(13Z,16Z)); TG(18:1(11Z)/22:2(13Z,16Z)/22:4(7Z,10Z,13Z,16Z)); TG(18:1(11Z)/22:2(13Z,16Z)/22:5(4Z,7Z,10Z,13Z,16Z)); TG(18:1(11Z)/22:2(13Z,16Z)/18:3(9Z,12Z,15Z)); TG(18:1(11Z)/22:2(13Z,16Z)/18:4(6Z,9Z,12Z,15Z)); TG(18:1(11Z)/22:2(13Z,16Z)/20:4(8Z,11Z,14Z,17Z)); TG(18:1(11Z)/22:2(13Z,16Z)/20:5(5Z,8Z,11Z,14Z,17Z)); TG(18:1(11Z)/22:2(13Z,16Z)/22:5(7Z,10Z,13Z,16Z,19Z)); TG(18:1(11Z)/22:2(13Z,16Z)/22:6(4Z,7Z,10Z,13Z,16Z,19Z)); TG(18:1(11Z)/22:2(13Z,16Z)/O-18:0); TG(18:1(11Z)/22:4(7Z,10Z,13Z,16Z)/18:1(11Z)); TG(18:1(11Z)/22:4(7Z,10Z,13Z,16Z)/18:1(9Z)); TG(18:1(11Z)/22:4(7Z,10Z,13Z,16Z)/20:1(11Z)); TG(18:1(11Z)/22:4(7Z,10Z,13Z,16Z)/20:3(5Z,8Z,11Z)); TG(18:1(11Z)/22:4(7Z,10Z,13Z,16Z)/22:1(13Z)); TG(18:1(11Z)/22:4(7Z,10Z,13Z,16Z)/24:1(15Z)); TG(18:1(11Z)/22:4(7Z,10Z,13Z,16Z)/18:2(9Z,12Z)); TG(18:1(11Z)/22:4(7Z,10Z,13Z,16Z)/18:3(6Z,9Z,12Z)); TG(18:1(11Z)/22:4(7Z,10Z,13Z,16Z)/20:2n6); TG(18:1(11Z)/22:4(7Z,10Z,13Z,16Z)/20:3n6); TG(18:1(11Z)/22:4(7Z,10Z,13Z,16Z)/20:4(5Z,8Z,11Z,14Z)); TG(18:1(11Z)/22:4(7Z,10Z,13Z,16Z)/22:2(13Z,16Z)); TG(18:1(11Z)/22:4(7Z,10Z,13Z,16Z)/22:4(7Z,10Z,13Z,16Z)); TG(18:1(11Z)/22:4(7Z,10Z,13Z,16Z)/22:5(4Z,7Z,10Z,13Z,16Z)); TG(18:1(11Z)/22:4(7Z,10Z,13Z,16Z)/18:3(9Z,12Z,15Z)); TG(18:1(11Z)/22:4(7Z,10Z,13Z,16Z)/18:4(6Z,9Z,12Z,15Z)); TG(18:1(11Z)/22:4(7Z,10Z,13Z,16Z)/20:4(8Z,11Z,14Z,17Z)); TG(18:1(11Z)/22:4(7Z,10Z,13Z,16Z)/20:5(5Z,8Z,11Z,14Z,17Z)); TG(18:1(11Z)/22:4(7Z,10Z,13Z,16Z)/22:5(7Z,10Z,13Z,16Z,19Z)); TG(18:1(11Z)/22:4(7Z,10Z,13Z,16Z)/22:6(4Z,7Z,10Z,13Z,16Z,19Z)); TG(18:1(11Z)/22:4(7Z,10Z,13Z,16Z)/O-18:0); TG(18:1(11Z)/22:5(4Z,7Z,10Z,13Z,16Z)/18:1(11Z)); TG(18:1(11Z)/22:5(4Z,7Z,10Z,13Z,16Z)/18:1(9Z)); TG(18:1(11Z)/22:5(4Z,7Z,10Z,13Z,16Z)/20:1(11Z)); TG(18:1(11Z)/22:5(4Z,7Z,10Z,13Z,16Z)/20:3(5Z,8Z,11Z)); TG(18:1(11Z)/22:5(4Z,7Z,10Z,13Z,16Z)/22:1(13Z)); TG(18:1(11Z)/22:5(4Z,7Z,10Z,13Z,16Z)/24:1(15Z)); TG(18:1(11Z)/22:5(4Z,7Z,10Z,13Z,16Z)/18:2(9Z,12Z)); TG(18:1(11Z)/22:5(4Z,7Z,10Z,13Z,16Z)/18:3(6Z,9Z,12Z)); TG(18:1(11Z)/22:5(4Z,7Z,10Z,13Z,16Z)/20:2n6); TG(18:1(11Z)/22:5(4Z,7Z,10Z,13Z,16Z)/20:3n6); TG(18:1(11Z)/22:5(4Z,7Z,10Z,13Z,16Z)/20:4(5Z,8Z,11Z,14Z)); TG(18:1(11Z)/22:5(4Z,7Z,10Z,13Z,16Z)/22:2(13Z,16Z)); TG(18:1(11Z)/22:5(4Z,7Z,10Z,13Z,16Z)/22:4(7Z,10Z,13Z,16Z)); TG(18:1(11Z)/22:5(4Z,7Z,10Z,13Z,16Z)/22:5(4Z,7Z,10Z,13Z,16Z)); TG(18:1(11Z)/22:5(4Z,7Z,10Z,13Z,16Z)/18:3(9Z,12Z,15Z)); TG(18:1(11Z)/22:5(4Z,7Z,10Z,13Z,16Z)/18:4(6Z,9Z,12Z,15Z)); TG(18:1(11Z)/22:5(4Z,7Z,10Z,13Z,16Z)/20:4(8Z,11Z,14Z,17Z)); TG(18:1(11Z)/22:5(4Z,7Z,10Z,13Z,16Z)/20:5(5Z,8Z,11Z,14Z,17Z)); TG(18:1(11Z)/22:5(4Z,7Z,10Z,13Z,16Z)/22:5(7Z,10Z,13Z,16Z,19Z)); TG(18:1(11Z)/22:5(4Z,7Z,10Z,13Z,16Z)/22:6(4Z,7Z,10Z,13Z,16Z,19Z)); TG(18:1(11Z)/22:5(4Z,7Z,10Z,13Z,16Z)/O-18:0); TG(18:1(11Z)/18:3(9Z,12Z,15Z)/18:1(11Z)); TG(18:1(11Z)/18:3(9Z,12Z,15Z)/18:1(9Z)); TG(18:1(11Z)/18:3(9Z,12Z,15Z)/20:1(11Z)); TG(18:1(11Z)/18:3(9Z,12Z,15Z)/20:3(5Z,8Z,11Z)); TG(18:1(11Z)/18:3(9Z,12Z,15Z)/22:1(13Z)); TG(18:1(11Z)/18:3(9Z,12Z,15Z)/24:1(15Z)); TG(18:1(11Z)/18:3(9Z,12Z,15Z)/18:2(9Z,12Z)); TG(18:1(11Z)/18:3(9Z,12Z,15Z)/18:3(6Z,9Z,12Z)); TG(18:1(11Z)/18:3(9Z,12Z,15Z)/20:2n6); TG(18:1(11Z)/18:3(9Z,12Z,15Z)/20:3n6); TG(18:1(11Z)/18:3(9Z,12Z,15Z)/20:4(5Z,8Z,11Z,14Z)); TG(18:1(11Z)/18:3(9Z,12Z,15Z)/22:2(13Z,16Z)); TG(18:1(11Z)/18:3(9Z,12Z,15Z)/22:4(7Z,10Z,13Z,16Z)); TG(18:1(11Z)/18:3(9Z,12Z,15Z)/22:5(4Z,7Z,10Z,13Z,16Z)); TG(18:1(11Z)/18:3(9Z,12Z,15Z)/18:3(9Z,12Z,15Z)); TG(18:1(11Z)/18:3(9Z,12Z,15Z)/18:4(6Z,9Z,12Z,15Z)); TG(18:1(11Z)/18:3(9Z,12Z,15Z)/20:4(8Z,11Z,14Z,17Z)); TG(18:1(11Z)/18:3(9Z,12Z,15Z)/20:5(5Z,8Z,11Z,14Z,17Z)); TG(18:1(11Z)/18:3(9Z,12Z,15Z)/22:5(7Z,10Z,13Z,16Z,19Z)); TG(18:1(11Z)/18:3(9Z,12Z,15Z)/22:6(4Z,7Z,10Z,13Z,16Z,19Z)); TG(18:1(11Z)/18:3(9Z,12Z,15Z)/O-18:0); TG(18:1(11Z)/18:4(6Z,9Z,12Z,15Z)/18:1(11Z)); TG(18:1(11Z)/18:4(6Z,9Z,12Z,15Z)/18:1(9Z)); TG(18:1(11Z)/18:4(6Z,9Z,12Z,15Z)/20:1(11Z)); TG(18:1(11Z)/18:4(6Z,9Z,12Z,15Z)/20:3(5Z,8Z,11Z)); TG(18:1(11Z)/18:4(6Z,9Z,12Z,15Z)/22:1(13Z)); TG(18:1(11Z)/18:4(6Z,9Z,12Z,15Z)/24:1(15Z)); TG(18:1(11Z)/18:4(6Z,9Z,12Z,15Z)/18:2(9Z,12Z)); TG(18:1(11Z)/18:4(6Z,9Z,12Z,15Z)/18:3(6Z,9Z,12Z)); TG(18:1(11Z)/18:4(6Z,9Z,12Z,15Z)/20:2n6); TG(18:1(11Z)/18:4(6Z,9Z,12Z,15Z)/20:3n6); TG(18:1(11Z)/18:4(6Z,9Z,12Z,15Z)/20:4(5Z,8Z,11Z,14Z)); TG(18:1(11Z)/18:4(6Z,9Z,12Z,15Z)/22:2(13Z,16Z)); TG(18:1(11Z)/18:4(6Z,9Z,12Z,15Z)/22:4(7Z,10Z,13Z,16Z)); TG(18:1(11Z)/18:4(6Z,9Z,12Z,15Z)/22:5(4Z,7Z,10Z,13Z,16Z)); TG(18:1(11Z)/18:4(6Z,9Z,12Z,15Z)/18:3(9Z,12Z,15Z)); TG(18:1(11Z)/18:4(6Z,9Z,12Z,15Z)/18:4(6Z,9Z,12Z,15Z)); TG(18:1(11Z)/18:4(6Z,9Z,12Z,15Z)/20:4(8Z,11Z,14Z,17Z)); TG(18:1(11Z)/18:4(6Z,9Z,12Z,15Z)/20:5(5Z,8Z,11Z,14Z,17Z)); TG(18:1(11Z)/18:4(6Z,9Z,12Z,15Z)/22:5(7Z,10Z,13Z,16Z,19Z)); TG(18:1(11Z)/18:4(6Z,9Z,12Z,15Z)/22:6(4Z,7Z,10Z,13Z,16Z,19Z)); TG(18:1(11Z)/18:4(6Z,9Z,12Z,15Z)/O-18:0); TG(18:1(11Z)/20:4(8Z,11Z,14Z,17Z)/18:1(11Z)); TG(18:1(11Z)/20:4(8Z,11Z,14Z,17Z)/18:1(9Z)); TG(18:1(11Z)/20:4(8Z,11Z,14Z,17Z)/20:1(11Z)); TG(18:1(11Z)/20:4(8Z,11Z,14Z,17Z)/20:3(5Z,8Z,11Z)); TG(18:1(11Z)/20:4(8Z,11Z,14Z,17Z)/22:1(13Z)); TG(18:1(11Z)/20:4(8Z,11Z,14Z,17Z)/24:1(15Z)); TG(18:1(11Z)/20:4(8Z,11Z,14Z,17Z)/18:2(9Z,12Z)); TG(18:1(11Z)/20:4(8Z,11Z,14Z,17Z)/18:3(6Z,9Z,12Z)); TG(18:1(11Z)/20:4(8Z,11Z,14Z,17Z)/20:2n6); TG(18:1(11Z)/20:4(8Z,11Z,14Z,17Z)/20:3n6); TG(18:1(11Z)/20:4(8Z,11Z,14Z,17Z)/20:4(5Z,8Z,11Z,14Z)); TG(18:1(11Z)/20:4(8Z,11Z,14Z,17Z)/22:2(13Z,16Z)); TG(18:1(11Z)/20:4(8Z,11Z,14Z,17Z)/22:4(7Z,10Z,13Z,16Z)); TG(18:1(11Z)/20:4(8Z,11Z,14Z,17Z)/22:5(4Z,7Z,10Z,13Z,16Z)); TG(18:1(11Z)/20:4(8Z,11Z,14Z,17Z)/18:3(9Z,12Z,15Z)); TG(18:1(11Z)/20:4(8Z,11Z,14Z,17Z)/18:4(6Z,9Z,12Z,15Z))